Cardiolipin Biosynthesis CL(22:6(4Z,7Z,10Z,13Z,16Z,19Z)/16:1(9Z)/22:5(7Z,10Z,13Z,16Z,19Z)/22:5(7Z,10Z,13Z,16Z,19Z)) (SMP0317339)

Organism: Mus musculus
Category: Metabolite Pathway / Metabolic

Reactions among these elements:
1. Dihydroxyacetone phosphate + NADH => Glycerol 3-phosphate + NAD; enzyme: Glycerol-3-phosphate dehydrogenase [NAD(+)], cytoplasmic (Gpd1)
2. Docosahexaenoyl-CoA + Glycerol 3-phosphate => Coenzyme A + LysoPA(22:6(4Z,7Z,10Z,13Z,16Z,19Z)/0:0); enzyme: Glycerol-3-phosphate acyltransferase (Gpam)
3. LysoPA(22:6(4Z,7Z,10Z,13Z,16Z,19Z)/0:0) + Palmitoleyl-CoA => PA(22:6(4Z,7Z,10Z,13Z,16Z,19Z)/16:1(9Z)) + Coenzyme A; enzyme: 1-Acyl-sn-glycerol-3-phosphate acyltransferase epsilon (Agpat5)
4. Cytidine triphosphate + PA(22:6(4Z,7Z,10Z,13Z,16Z,19Z)/16:1(9Z)) => Pyrophosphate + CDP-DG(22:6(4Z,7Z,10Z,13Z,16Z,19Z)/16:1(9Z)); enzyme: Phosphatidate cytidylyltransferase 2 (Cds2)
5. CDP-DG(22:6(4Z,7Z,10Z,13Z,16Z,19Z)/16:1(9Z)) + Glycerol 3-phosphate => PGP(22:6(4Z,7Z,10Z,13Z,16Z,19Z)/16:1(9Z)) + Cytidine monophosphate; enzyme: CDP-diacylglycerol--glycerol-3-phosphate 3-phosphatidyltransferase, mitochondrial (Pgs1)

Proteins:
Glycerol-3-phosphate dehydrogenase [NAD(+)], cytoplasmic (Gpd1, P13707); Glycerol-3-phosphate dehydrogenase [NAD(+)], cytoplasmic (Gpd1, Q5DTS5); 1-Acyl-sn-glycerol-3-phosphate acyltransferase epsilon (Agpat5, Q9D1E8); 1-acyl-sn-glycerol-3-phosphate acyltransferase epsilon (Agpat5, Q8CGN6); Phosphatidate cytidylyltransferase 2 (Cds2, Q99L43); Phosphatidate cytidylyltransferase 2 (Cds2, Q6NSU1); CDP-diacylglycerol--glycerol-3-phosphate 3-phosphatidyltransferase, mitochondrial (Pgs1, Q8BHF7); CDP-diacylglycerol--glycerol-3-phosphate 3-phosphatidyltransferase, mitochondrial (Pgs1, Q8R4R7); Phosphatidylglycerophosphatase and protein-tyrosine phosphatase 1 (Ptpmt1, Q66GT5); Phosphatidylglycerophosphatase and protein-tyrosine phosphatase 1 (Ptpmt1, Q9D622); Glycerol-3-phosphate acyltransferase; Cardiolipin synthase

Genes in the diagram:
Gpam, Crls1

Metabolites:
CDP-DG(22:5(7Z,10Z,13Z,16Z,19Z)/22:5(7Z,10Z,13Z,16Z,19Z)); CDP-DG(22:6(4Z,7Z,10Z,13Z,16Z,19Z)/16:1(9Z)); Coenzyme A; Cytidine monophosphate; Cytidine triphosphate; Dihydroxyacetone phosphate; Docosahexaenoyl-CoA; Glycerol 3-phosphate; Hydrogen Ion; LysoPA(22:6(4Z,7Z,10Z,13Z,16Z,19Z)/0:0); NAD; NADH; PA(22:6(4Z,7Z,10Z,13Z,16Z,19Z)/16:1(9Z)); Palmitoleyl-CoA; PG(16:0/16:0); PGP(22:6(4Z,7Z,10Z,13Z,16Z,19Z)/16:1(9Z)); Phosphate; Pyrophosphate; Water

Summary:
Cardiolipin (CL) is an important component of the inner mitochondrial membrane where it constitutes about 20% of the total lipid composition. It is essential for the optimal function of numerous enzymes that are involved in mitochondrial energy metabolism (Wikipedia). Cardiolipin biosynthesis occurs mainly in the mitochondria, but there also exists an alternative synthesis route for CDP-diacylglycerol that takes place in the endoplasmic reticulum. This second route may supplement this pathway. All membrane-localized enzymes are coloured dark green in the image. First, dihydroxyacetone phosphate (or glycerone phosphate) from glycolysis is used by the cytosolic enzyme glycerol-3-phosphate dehydrogenase [NAD(+)] to synthesize sn-glycerol 3-phosphate. Second, the mitochondrial outer membrane enzyme glycerol-3-phosphate acyltransferase esterifies an acyl-group to the sn-1 position of sn-glycerol 3-phosphate to form 1-acyl-sn-glycerol 3-phosphate (lysophosphatidic acid or LPA). Third, the enzyme 1-acyl-sn-glycerol-3-phosphate acyltransferase converts LPA into phosphatidic acid (PA or 1,2-diacyl-sn-glycerol 3-phosphate) by esterifying an acyl-group to the sn-2 position of the glycerol backbone. PA is then transferred to the inner mitochondrial membrane to continue cardiolipin synthesis. Fourth, magnesium-dependent phosphatidate cytidylyltransferase catalyzes the conversion of PA into CDP-diacylglycerol. Fifth, CDP-diacylglycerol--glycerol-3-phosphate 3-phosphatidyltransferase synthesizes phosphatidylglycerophosphate (PGP). Sixth, phosphatidylglycerophosphatase and protein-tyrosine phosphatase dephosphorylates PGP to form phosphatidylglycerol (PG). Last, cardiolipin synthase catalyzes the synthesis of cardiolipin by transferring a phosphatidyl group from a second CDP-diacylglycerol to PG. It requires a divalent metal cation cofactor.

References:
PMID 3027100, PMID 3755721, PMID 3015943, PMID 1721057, PMID 16682971, PMID 16141072